One subsystem of AGORA2 Cutibacterium acnes HL074PA1, a genome-scale metabolic model of Cutibacterium acnes HL074PA1, version 2.01: 4 reactions and 14 genes.

- Asparagusate + H+ + NADH <-> 3-Mercapto-2-mercaptomethylpropanoate + NAD+ in the cytosol. NADH:asparagusate oxidoreductase, encoded by WP_002542342.1.
- NADP+ + Protein dithiol <-> H+ + NADPH + Protein disulfide in the cytosol. NADPH protein-disulfide oxidoreductase, encoded by HMPREF9574_RS09000 or HMPREF9574_RS09405 or HMPREF9574_RS10835 or HMPREF9574_RS02205 or HMPREF9574_RS07220 or HMPREF9574_RS03150 or HMPREF9574_RS03105 or HMPREF9574_RS06400 or HMPREF9574_RS11420.
- ATP + Dephospho-CoA + H+ <-> Adenine + 2-(5-triphosphoribosyl)-3-dephospho-CoA in the cytosol. triphosphoribosyl-dephospho-CoA synthase, encoded by WP_002514629.1 or HMPREF9574_RS05450 or HMPREF9574_RS02610.
- H2O + Peptide-L-methionine + Oxidized thioredoxin <-> Peptide-L-methionine (R)-S-oxide + Reduced thioredoxin in the cytosol. Peptide-methionine thioredoxin-disulfide S-oxidoreductase, encoded by HMPREF9574_RS05100.

Subsystem: Others